AGORA2 Escherichia coli KTE168: Zeatin biosynthesis
Organism: Escherichia coli KTE168
3 reactions and 4 genes.

1. 2-Isopentenyl-diphosphate:ATP delta2-isopentenyltransferase
   ATP + Dimethylallyl diphosphate + H+ <=> Isopentenyladenosine-5-triphosphate + Diphosphate  (cytosol)
   Genes: WP_000764750.1 or WKO_RS07365

2. O-Acetyl-L-serine acetate-lyase (adding N6-substituted adenine)
   O-Acetyl-L-serine + trans-Zeatin <=> Acetate + H+ + Lupinate  (cytosol)
   Genes: WP_001082216.1 or WP_001109185.1

3. 2-Isopentenyl-diphosphate:ADP delta2-isopentenyltransferase
   ADP + Dimethylallyl diphosphate + H+ <=> Isopnetenyladenosine-5-diphosphate + Diphosphate  (cytosol)
   Genes: WP_000764750.1 or WKO_RS07365